One carbon pool by folate in Levilactobacillus brevis
Subsystem of 1580.66 (emmamglass/ProbioticsAndWomensHealth), a genome-scale metabolic model of Levilactobacillus brevis. It holds 11 reactions and 8 genes.
The model file names no subsystems; reactions are grouped by the subsystem or pathway that their identifiers have in BiGG, VMH, KEGG or MetaCyc, so a group may be only a fragment of its pathway.
The model names genes by KEGG entries, such as lcn:C270_04450. These are probably homologs, not this organism's own genes.

1. 5-Formyltetrahydrofolate Cyclo-Ligase (rxn32228_c), EC 6.3.3.2
   5-Formyltetrahydrofolate + ATP => ADP + Phosphate + 5-10-Methenyltetrahydrofolate  (cytosol)
   Genes: lcn:C270_04450 or lbr:LVIS_0999

2. Methenyltetrahydrofolate Cyclohydrolase (rxn35246_c), EC 3.5.4.9
   H+ + 10-Formyltetrahydrofolate <=> 5-10-Methenyltetrahydrofolate + H2O  (cytosol)
   Genes: lbr:LVIS_0978

3. Methylenetetrahydrofolate Dehydrogenase (Nadp+) (rxn32777_c), EC 1.5.1.5
   NADPH + 5-10-Methenyltetrahydrofolate <=> NADP + 5-10-Methylenetetrahydrofolate  (cytosol)
   Genes: lbr:LVIS_0978

4. 10-Formyltetrahydrofolate:L-methionyl-tRNA N-formyltransferase (rxn30128_c), EC 2.1.2.9
   10-Formyltetrahydrofolate + L-Methionyl-tRNA <=> N-Formylmethionyl-tRNA + H+ + Tetrahydrofolate  (cytosol)
   Genes: tmr:Tmar_0918 or lbr:LVIS_0965 or eat:EAT1b_2867

5. Formate--Tetrahydrofolate Ligase (rxn31923_c), EC 6.3.4.3
   ATP + Formate + Tetrahydrofolate <=> ADP + Phosphate + 10-Formyltetrahydrofolate  (cytosol)
   Genes: lbr:LVIS_0834

6. 5,6,7,8-Tetrahydrofolate:Nadp+ Oxidoreductase (rxn12649_c), EC 1.5.1.3
   Folate + 2 NADPH + 2 H+ <=> 2 NADP + Tetrahydrofolate  (cytosol)
   Genes: lbr:LVIS_0785

7. 5,6,7,8-tetrahydrofolate:NADP+ oxidoreductase (rxn30104_c), EC 1.5.1.3
   NADP + Tetrahydrofolate <=> NADPH + H+ + Dihydrofolate  (cytosol)
   Genes: lbr:LVIS_0785

8. Dihydrofolate:NAD+ oxidoreductase (rxn01601_c), EC 1.5.1.3
   NAD + Dihydrofolate <=> NADH + H+ + Folate  (cytosol)
   Genes: lbr:LVIS_0785

9. 5,6,7,8-Tetrahydrofolate:NAD+ oxidoreductase (rxn14120_c), EC 1.5.1.3
   2 NAD + Tetrahydrofolate <=> 2 NADH + 2 H+ + Folate  (cytosol)
   Genes: lbr:LVIS_0785

10. Dihydrofolate:NADP+ oxidoreductase (rxn01602_c), EC 1.5.1.3
   NADP + Dihydrofolate <=> NADPH + H+ + Folate  (cytosol)
   Genes: lbr:LVIS_0785

11. 5,6,7,8-Tetrahydrofolate:NAD+ oxidoreductase (rxn32434_c), EC 1.5.1.3
   NADH + H+ + Dihydrofolate <=> NAD + Tetrahydrofolate  (cytosol)
   Genes: lbr:LVIS_0785

Genes: tmr:Tmar_0918, lbr:LVIS_0965, eat:EAT1b_2867, lbr:LVIS_0978, lcn:C270_04450, lbr:LVIS_0999, lbr:LVIS_0834, lbr:LVIS_0785